Tryptophan metabolism in Saccharomyces cerevisiae S288C
Subsystem of Results_151015_negative_control_0.25_iMM904_NADcorrected_1127_FTHFLm_YPD_g_m_n_c (tlawrence3/Tasmanian-Devil), a genome-scale metabolic model of Saccharomyces cerevisiae S288C. It holds 8 reactions and 6 genes.
The model file names no subsystems; reactions are grouped by the subsystem or pathway that their identifiers have in BiGG, VMH, KEGG or MetaCyc, so a group may be only a fragment of its pathway.

1. Acetyl CoA C acetyltransferase  mitochondrial (R_ACACT1m), EC 2.3.1.9
   2 Acetyl_CoA -> Acetoacetyl_CoA + Coenzyme_A  (mitochondrion)
   Genes: ERG10

2. L Tryptophanoxygen 2 3 oxidoreductase  decyclizing (R_TRPO2), EC 1.13.11.11, 1.13.11.52
   L_Tryptophan -> L_Formylkynurenine  (cytosol)
   Genes: BNA2

3. N Formyl L kynurenine amidohydrolase (R_FKYNH), EC 3.5.1.9
   L_Formylkynurenine -> L_Kynurenine + Formate  (cytosol)
   Genes: BNA7

4. Kynureninase (R_KYN), EC 3.7.1.3
   L_Kynurenine -> L_Alanine + Anthranilate  (cytosol)
   Genes: BNA5

5. Kynurenine 3 monooxygenase (R_KYN3OX), EC 1.14.13.9
   L_Kynurenine -> 3 Hydroxy L kynurenine  (cytosol)
   Genes: BNA4

6. 3 Hydroxy L kynurenine hydrolase (R_HKYNH), EC 3.7.1.3
   3 Hydroxy L kynurenine -> 3_Hydroxyanthranilate + L_Alanine  (cytosol)
   Genes: BNA5

7. 3 hydroxyanthranilate 3 4 dioxygenase (R_3HAO), EC 1.13.11.6
   3_Hydroxyanthranilate -> 2 Amino 3 carboxymuconate semialdehyde  (cytosol)
   Genes: BNA1

8. Quinolinate Synthase  Eukaryotic (R_QUILSYN)
   2 Amino 3 carboxymuconate semialdehyde -> Quinolinate  (cytosol)

Genes: BNA1, ERG10, BNA7, BNA5, BNA4, BNA2